Cardiolipin Biosynthesis CL(10:0/i-12:0/18:2(9Z,11Z)/18:2(9Z,11Z)) (SMP0180271, PW181963)

Organism: Homo sapiens
Category: Metabolite Pathway / Metabolic

Description
Cardiolipin (CL) is an important component of the inner mitochondrial membrane where it constitutes about 20% of the total lipid composition. It is essential for the optimal function of numerous enzymes that are involved in mitochondrial energy metabolism (Wikipedia). Cardiolipin biosynthesis occurs mainly in the mitochondria, but there also exists an alternative synthesis route for CDP-diacylglycerol that takes place in the endoplasmic reticulum. This second route may supplement this pathway. All membrane-localized enzymes are coloured dark green in the image. First, dihydroxyacetone phosphate (or glycerone phosphate) from glycolysis is used by the cytosolic enzyme glycerol-3-phosphate dehydrogenase [NAD(+)] to synthesize sn-glycerol 3-phosphate. Second, the mitochondrial outer membrane enzyme glycerol-3-phosphate acyltransferase esterifies an acyl-group to the sn-1 position of sn-glycerol 3-phosphate to form 1-acyl-sn-glycerol 3-phosphate (lysophosphatidic acid or LPA). Third, the enzyme 1-acyl-sn-glycerol-3-phosphate acyltransferase converts LPA into phosphatidic acid (PA or 1,2-diacyl-sn-glycerol 3-phosphate) by esterifying an acyl-group to the sn-2 position of the glycerol backbone. PA is then transferred to the inner mitochondrial membrane to continue cardiolipin synthesis. Fourth, magnesium-dependent phosphatidate cytidylyltransferase catalyzes the conversion of PA into CDP-diacylglycerol. Fifth, CDP-diacylglycerol--glycerol-3-phosphate 3-phosphatidyltransferase synthesizes phosphatidylglycerophosphate (PGP). Sixth, phosphatidylglycerophosphatase and protein-tyrosine phosphatase dephosphorylates PGP to form phosphatidylglycerol (PG). Last, cardiolipin synthase catalyzes the synthesis of cardiolipin by transferring a phosphatidyl group from a second CDP-diacylglycerol to PG. It requires a divalent metal cation cofactor.

Proteins
Glycerol-3-phosphate dehydrogenase [NAD(+)], cytoplasmic (GPD1, P21695); 1-Acyl-sn-glycerol-3-phosphate acyltransferase epsilon (AGPAT5, Q9NUQ2); Phosphatidate cytidylyltransferase 2 (CDS2, O95674); CDP-diacylglycerol--glycerol-3-phosphate 3-phosphatidyltransferase, mitochondrial (PGS1, Q32NB8); Phosphatidylglycerophosphatase and protein-tyrosine phosphatase 1 (PTPMT1, Q8WUK0); Cardiolipin synthase (CRLS1, Q9UJA2); Glycerol-3-phosphate acyltransferase

Genes in the diagram
GPAM

Metabolites
CDP-DG(18:2(9Z,11Z)/18:2(9Z,11Z)); Coenzyme A; Cytidine monophosphate; Cytidine triphosphate; Decanoyl-CoA; Dihydroxyacetone phosphate; Glycerol 3-phosphate; Hydrogen Ion; Isododecanoyl-CoA; LysoPA(10:0/0:0); NAD; NADH; PA(10:0/i-12:0); PG(16:0/16:0); Phosphate; Pyrophosphate; Water

Reactions among these elements
1. Dihydroxyacetone phosphate + NADH => Glycerol 3-phosphate + NAD; enzyme: Glycerol-3-phosphate dehydrogenase [NAD(+)], cytoplasmic (GPD1)
2. Decanoyl-CoA + Glycerol 3-phosphate => Coenzyme A + LysoPA(10:0/0:0); enzyme: Glycerol-3-phosphate acyltransferase (GPAM), glycerol-3-phosphate acyltransferase
3. LysoPA(10:0/0:0) + Isododecanoyl-CoA => Coenzyme A + PA(10:0/i-12:0); enzyme: 1-Acyl-sn-glycerol-3-phosphate acyltransferase epsilon

References
PMID 16678169, PMID 21173190, PMID 22409430, PMID 18238778, PMID 16460752, PMID 24549054, PMID 7772607, PMID 14702039, PMID 17974005